Cardiolipin Biosynthesis CL(20:3(11Z,14Z,17Z)/22:5(4Z,7Z,10Z,13Z,16Z)/22:5(4Z,7Z,10Z,13Z,16Z)/16:1(9Z)) (SMP0340292)

Organism: Mus musculus
Category: Metabolite Pathway / Metabolic

Description:
Cardiolipin (CL) is an important component of the inner mitochondrial membrane where it constitutes about 20% of the total lipid composition. It is essential for the optimal function of numerous enzymes that are involved in mitochondrial energy metabolism (Wikipedia). Cardiolipin biosynthesis occurs mainly in the mitochondria, but there also exists an alternative synthesis route for CDP-diacylglycerol that takes place in the endoplasmic reticulum. This second route may supplement this pathway. All membrane-localized enzymes are coloured dark green in the image. First, dihydroxyacetone phosphate (or glycerone phosphate) from glycolysis is used by the cytosolic enzyme glycerol-3-phosphate dehydrogenase [NAD(+)] to synthesize sn-glycerol 3-phosphate. Second, the mitochondrial outer membrane enzyme glycerol-3-phosphate acyltransferase esterifies an acyl-group to the sn-1 position of sn-glycerol 3-phosphate to form 1-acyl-sn-glycerol 3-phosphate (lysophosphatidic acid or LPA). Third, the enzyme 1-acyl-sn-glycerol-3-phosphate acyltransferase converts LPA into phosphatidic acid (PA or 1,2-diacyl-sn-glycerol 3-phosphate) by esterifying an acyl-group to the sn-2 position of the glycerol backbone. PA is then transferred to the inner mitochondrial membrane to continue cardiolipin synthesis. Fourth, magnesium-dependent phosphatidate cytidylyltransferase catalyzes the conversion of PA into CDP-diacylglycerol. Fifth, CDP-diacylglycerol--glycerol-3-phosphate 3-phosphatidyltransferase synthesizes phosphatidylglycerophosphate (PGP). Sixth, phosphatidylglycerophosphatase and protein-tyrosine phosphatase dephosphorylates PGP to form phosphatidylglycerol (PG). Last, cardiolipin synthase catalyzes the synthesis of cardiolipin by transferring a phosphatidyl group from a second CDP-diacylglycerol to PG. It requires a divalent metal cation cofactor.

References:
PMID 3027100, PMID 3755721, PMID 3015943, PMID 1721057, PMID 16682971, PMID 16141072